SRR9275180.asm1 (Gibbons-Lab/2021_microbiome_course_data): Membrane Lipid Metabolism
Organism: an organism or community that the file does not name
34 reactions and 4 genes.
The model file names no subsystems; reactions are grouped by the subsystem or pathway that their identifiers have in BiGG, VMH, KEGG or MetaCyc, so a group may be only a fragment of its pathway.

1. Acetyl-CoA C-acyltransferase (hexanoyl-CoA) (r) (ACACT3r), EC 2.3.1.9
   Acetyl-CoA + Hexanoyl-CoA (n-C6:0CoA) <-> 3-Oxooctanoyl-CoA + Coenzyme A  (cytosol)
   MetaNetX MNXR95197

2. 3-hydroxyacyl-CoA dehydrogenase (3-oxooctanoyl-CoA) (HACD3), EC 1.1.1.211, 1.1.1.35
   3-Oxooctanoyl-CoA + H+ + Nicotinamide adenine dinucleotide - reduced <-> (S)-3-Hydroxyoctanoyl-CoA + Nicotinamide adenine dinucleotide  (cytosol)
   Genes: k141_16_73
   Rhea 31195, 31196; KEGG R04745; MetaNetX MNXR100544

3. 3-hydroxyacyl-CoA dehydratase (3-hydroxyoctanoyl-CoA) (ECOAH3), EC 4.2.1.17, 4.2.1.74
   (S)-3-Hydroxyoctanoyl-CoA <-> H2O + Trans-Oct-2-enoyl-CoA  (cytosol)
   Genes: k141_16_73
   Rhea 31199, 31200; KEGG R04746; MetaNetX MNXR97888

4. Acyl-CoA dehydrogenase (octanoyl-CoA) (ACOAD3f), EC 1.3.3.6, 1.3.8.7, 1.3.8.8, 1.3.99.-, 1.3.99.3
   Flavin adenine dinucleotide oxidized + Octanoyl-CoA (n-C8:0CoA) <-> Flavin adenine dinucleotide reduced + Trans-Oct-2-enoyl-CoA  (cytosol)
   Rhea 30943, 30944; KEGG R03777; MetaNetX MNXR95304

5. 3-hydroxyacyl-CoA dehydrogenase (3-oxooctanoyl-CoA) (HACD3i), EC 1.1.1.211, 1.1.1.35
   (S)-3-Hydroxyoctanoyl-CoA + Nicotinamide adenine dinucleotide -> 3-Oxooctanoyl-CoA + H+ + Nicotinamide adenine dinucleotide - reduced  (cytosol)
   Genes: k141_16_73
   Rhea 31195, 31196; KEGG R04745; MetaNetX MNXR100544

6. Acetyl-CoA C-acyltransferase (octanoyl-CoA) (r) (ACACT4r), EC 2.3.1.16, 2.3.1.9
   Acetyl-CoA + Octanoyl-CoA (n-C8:0CoA) <-> 3-Oxodecanoyl-CoA + Coenzyme A  (cytosol)
   Rhea 31087, 31088; KEGG R03778; MetaNetX MNXR95198

7. 3-hydroxyacyl-CoA dehydrogenase (3-oxodecanoyl-CoA) (HACD4), EC 1.1.1.211, 1.1.1.35
   3-Oxodecanoyl-CoA + H+ + Nicotinamide adenine dinucleotide - reduced <-> (S)-3-Hydroxydecanoyl-CoA + Nicotinamide adenine dinucleotide  (cytosol)
   Genes: k141_16_73
   Rhea 31187, 31188; KEGG R04743; MetaNetX MNXR100545

8. 3-hydroxyacyl-CoA dehydratase (3-hydroxydecanoyl-CoA) (ECOAH4), EC 4.2.1.17, 4.2.1.74
   (S)-3-Hydroxydecanoyl-CoA <-> Trans-Dec-2-enoyl-CoA + H2O  (cytosol)
   Genes: k141_16_73
   Rhea 31191, 31192; KEGG R04744; MetaNetX MNXR97889

9. 3-hydroxyacyl-CoA dehydrogenase (3-oxodecanoyl-CoA) (HACD4i), EC 1.1.1.211, 1.1.1.35
   (S)-3-Hydroxydecanoyl-CoA + Nicotinamide adenine dinucleotide -> 3-Oxodecanoyl-CoA + H+ + Nicotinamide adenine dinucleotide - reduced  (cytosol)
   Genes: k141_16_73
   Rhea 31187, 31188; KEGG R04743; MetaNetX MNXR100545

10. Acetyl-CoA carboxylase (ACCOAC), EC 6.4.1.2
   Acetyl-CoA + ATP + Bicarbonate -> ADP + H+ + Malonyl CoA + Phosphate  (cytosol)
   Genes: k141_77_7 or k141_77_8 or (k141_77_7 and k141_77_8)
   Rhea 11308, 11309; KEGG R00742; MetaNetX MNXR95219

11. Malonyl-CoA-ACP transacylase (MCOATA), EC 2.3.1.-, 2.3.1.0, 2.3.1.39, 2.3.1.85, 2.3.1.86
   Acyl carrier protein + Malonyl CoA <-> Coenzyme A + Malonyl-[acyl-carrier protein]  (cytosol)
   Genes: k141_77_9
   KEGG R01626; MetaNetX MNXR101421

12. 3-cis-2-trans-enoyl-CoA isomerase (CTECOAI6), EC 5.3.3.8
   Tetradecenoyl-CoA (n-C14:1CoA) <-> Trans-Tetradec-2-enoyl-CoA  (cytosol)
   Genes: k141_16_73
   MetaNetX MNXR96940

13. 3-hydroxyacyl-CoA dehydratase (3-hydroxytetradecanoyl-CoA) (ECOAH6), EC 4.2.1.17, 4.2.1.74
   (S)-3-Hydroxytetradecanoyl-CoA <-> H2O + Trans-Tetradec-2-enoyl-CoA  (cytosol)
   Genes: k141_16_73
   Rhea 31171, 31172; KEGG R04740; MetaNetX MNXR97891

14. 3-cis-2-trans-enoyl-CoA isomerase (CTECOAI7), EC 5.3.3.8
   Hexadecenoyl-CoA (n-C16:1CoA) <-> Trans-Hexadec-2-enoyl-CoA  (cytosol)
   Genes: k141_16_73
   MetaNetX MNXR96941

15. 3-hydroxyacyl-CoA dehydratase (3-hydroxyhexadecanoyl-CoA) (ECOAH7), EC 4.2.1.17, 4.2.1.74
   (S)-3-Hydroxyhexadecanoyl-CoA <-> H2O + Trans-Hexadec-2-enoyl-CoA  (cytosol)
   Genes: k141_16_73
   Rhea 31163, 31164; KEGG R04738; MetaNetX MNXR97892

16. 3-cis-2-trans-enoyl-CoA isomerase (CTECOAI8), EC 5.3.3.8
   Octadecenoyl-CoA (n-C18:1CoA) <-> Trans-Octadec-2-enoyl-CoA  (cytosol)
   Genes: k141_16_73
   MetaNetX MNXR96942

17. 3-hydroxyacyl-CoA dehydratase (3-hydroxyoctadecanoyl-CoA) (ECOAH8), EC 4.2.1.134, 4.2.1.17
   (S)-3-Hydroxyoctadecanoyl-CoA <-> H2O + Trans-Octadec-2-enoyl-CoA  (cytosol)
   Genes: k141_16_73
   MetaNetX MNXR97893

18. 3-hydroxyacyl-CoA dehydrogenase (3-hydroxyacyl-CoA dehydrogenase (3-oxovaleryl-CoA)) (HVCD)
   3-Ocopentanoyl-CoA + H+ + Nicotinamide adenine dinucleotide - reduced <-> 3-Hydroxypentoyl-CoA + Nicotinamide adenine dinucleotide  (cytosol)
   Genes: k141_16_73
   MetaNetX MNXR100745

19. 3-hydroxyacyl-CoA dehydratase (3-hydroxypentanoyl-CoA) (VECOAH)
   3-Hydroxypentoyl-CoA <-> H2O + Pent-2-enoyl-CoA  (cytosol)
   Genes: k141_16_73
   MetaNetX MNXR105198

20. 3-hydroxyacyl-CoA dehydratase (3-hydroxybutanoyl-CoA) (ECOAH1), EC 4.2.1.150, 4.2.1.17, 4.2.1.55
   (S)-3-Hydroxybutanoyl-CoA <-> Crotonoyl-CoA + H2O  (cytosol)
   Genes: k141_16_73
   Rhea 26558, 26559; KEGG R03026; MetaNetX MNXR97883

21. 3-hydroxyacyl-CoA dehydratase (3-hydroxyhexanoyl-CoA) (ECOAH2), EC 4.2.1.17, 4.2.1.74
   (S)-3-Hydroxyhexanoyl-CoA <-> H2O + Trans-Hex-2-enoyl-CoA  (cytosol)
   Genes: k141_16_73
   Rhea 30547, 30548; KEGG R04749; MetaNetX MNXR97886

22. 3-hydroxyacyl-CoA dehydratase (3-hydroxydodecanoyl-CoA) (ECOAH5), EC 4.2.1.17, 4.2.1.74
   (S)-3-Hydroxydodecanoyl-CoA <-> Trans-Dodec-2-enoyl-CoA + H2O  (cytosol)
   Genes: k141_16_73
   Rhea 31075, 31076; KEGG R04170; MetaNetX MNXR97890

23. 3-hydroxyacyl-CoA dehydrogenase (acetoacetyl-CoA) (HACD1), EC 1.1.1.35
   Acetoacetyl-CoA + H+ + Nicotinamide adenine dinucleotide - reduced <-> (S)-3-Hydroxybutanoyl-CoA + Nicotinamide adenine dinucleotide  (cytosol)
   Genes: k141_16_73
   Rhea 30799, 30800; KEGG R01975; MetaNetX MNXR100541

24. 3-hydroxyacyl-CoA dehydrogenase (acetoacetyl-CoA) (HACD1i), EC 1.1.1.35
   (S)-3-Hydroxybutanoyl-CoA + Nicotinamide adenine dinucleotide -> Acetoacetyl-CoA + H+ + Nicotinamide adenine dinucleotide - reduced  (cytosol)
   Genes: k141_16_73
   Rhea 30799, 30800; KEGG R01975; MetaNetX MNXR100541

25. 3-hydroxyacyl-CoA dehydrogenase (3-oxohexanoyl-CoA) (HACD2), EC 1.1.1.211, 1.1.1.35
   3-Oxohexanoyl-CoA + H+ + Nicotinamide adenine dinucleotide - reduced <-> (S)-3-Hydroxyhexanoyl-CoA + Nicotinamide adenine dinucleotide  (cytosol)
   Genes: k141_16_73
   Rhea 31143, 31144; KEGG R04748; MetaNetX MNXR100543

26. 3-hydroxyacyl-CoA dehydrogenase (3-oxohexanoyl-CoA) (HACD2i), EC 1.1.1.211, 1.1.1.35
   (S)-3-Hydroxyhexanoyl-CoA + Nicotinamide adenine dinucleotide -> 3-Oxohexanoyl-CoA + H+ + Nicotinamide adenine dinucleotide - reduced  (cytosol)
   Genes: k141_16_73
   Rhea 31143, 31144; KEGG R04748; MetaNetX MNXR100543

27. 3-hydroxyacyl-CoA dehydrogenase (3-oxododecanoyl-CoA) (HACD5), EC 1.1.1.211, 1.1.1.35
   3-Oxododecanoyl-CoA + H+ + Nicotinamide adenine dinucleotide - reduced <-> (S)-3-Hydroxydodecanoyl-CoA + Nicotinamide adenine dinucleotide  (cytosol)
   Genes: k141_16_73
   Rhea 31179, 31180; KEGG R04741; MetaNetX MNXR100546

28. 3-hydroxyacyl-CoA dehydrogenase (3-oxododecanoyl-CoA) (HACD5i), EC 1.1.1.211, 1.1.1.35
   (S)-3-Hydroxydodecanoyl-CoA + Nicotinamide adenine dinucleotide -> 3-Oxododecanoyl-CoA + H+ + Nicotinamide adenine dinucleotide - reduced  (cytosol)
   Genes: k141_16_73
   Rhea 31179, 31180; KEGG R04741; MetaNetX MNXR100546

29. 3-hydroxyacyl-CoA dehydrogenase (3-oxotetradecanoyl-CoA) (HACD6), EC 1.1.1.211, 1.1.1.35
   3-Oxotetradecanoyl-CoA + H+ + Nicotinamide adenine dinucleotide - reduced <-> (S)-3-Hydroxytetradecanoyl-CoA + Nicotinamide adenine dinucleotide  (cytosol)
   Genes: k141_16_73
   Rhea 31167, 31168; KEGG R04739; MetaNetX MNXR100547

30. 3-hydroxyacyl-CoA dehydrogenase (3-oxotetradecanoyl-CoA) (HACD6i), EC 1.1.1.211, 1.1.1.35
   (S)-3-Hydroxytetradecanoyl-CoA + Nicotinamide adenine dinucleotide -> 3-Oxotetradecanoyl-CoA + H+ + Nicotinamide adenine dinucleotide - reduced  (cytosol)
   Genes: k141_16_73
   Rhea 31167, 31168; KEGG R04739; MetaNetX MNXR100547

31. 3-hydroxyacyl-CoA dehydrogenase (3-oxohexadecanoyl-CoA) (HACD7), EC 1.1.1.211, 1.1.1.35
   3-Oxohexadecanoyl-CoA + H+ + Nicotinamide adenine dinucleotide - reduced <-> (S)-3-Hydroxyhexadecanoyl-CoA + Nicotinamide adenine dinucleotide  (cytosol)
   Genes: k141_16_73
   Rhea 31159, 31160; KEGG R04737; MetaNetX MNXR100548

32. 3-hydroxyacyl-CoA dehydrogenase (3-oxohexadecanoyl-CoA) (HACD7i), EC 1.1.1.211, 1.1.1.35
   (S)-3-Hydroxyhexadecanoyl-CoA + Nicotinamide adenine dinucleotide -> 3-Oxohexadecanoyl-CoA + H+ + Nicotinamide adenine dinucleotide - reduced  (cytosol)
   Genes: k141_16_73
   Rhea 31159, 31160; KEGG R04737; MetaNetX MNXR100548

33. 3-hydroxyacyl-CoA dehydrogenase (3-oxooctadecanoyl-CoA), peroxisomal (HACD8), EC 1.1.1.35
   3-Oxooctadecanoyl-CoA + H+ + Nicotinamide adenine dinucleotide - reduced <-> (S)-3-Hydroxyoctadecanoyl-CoA + Nicotinamide adenine dinucleotide  (cytosol)
   Genes: k141_16_73
   MetaNetX MNXR100549

34. 3-hydroxyacyl-CoA dehydrogenase (3-oxooctadecanoyl-CoA) (HACD8i), EC 1.1.1.35
   (S)-3-Hydroxyoctadecanoyl-CoA + Nicotinamide adenine dinucleotide -> 3-Oxooctadecanoyl-CoA + H+ + Nicotinamide adenine dinucleotide - reduced  (cytosol)
   Genes: k141_16_73
   MetaNetX MNXR100549